B2M13 (sirno/niche_expansion_data): Nitrogen metabolism
Organism: an organism or community that the file does not name
12 reactions and 10 genes.
The model file names no subsystems; reactions are grouped by the subsystem or pathway that their identifiers have in BiGG, VMH, KEGG or MetaCyc, so a group may be only a fragment of its pathway.

- Agmatine + H2O => H+ + Ammonium + N-Carbamoylputrescine in the cytosol. Agmatine deaminase (EC 3.5.3.12), encoded by SEED_fig_6666666_289157_peg_286.
- 2 H+ + 2 H2O + N-Carbamoylputrescine => Bicarbonate + Ammonium + Putrescine in the cytosol. N-carbamoylputrescine amidohydrolase, encoded by SEED_fig_6666666_289157_peg_285.
- Cyanate + 3 H+ + Bicarbonate => 2 CO2 + Ammonium in the cytosol. Cyanate aminohydrolase (EC 4.2.1.104), no gene assigned.
- Allantoin + H2O => Allantoate + H+ in the cytosol. Allantoinase (EC 3.5.2.5), encoded by SEED_fig_6666666_289157_peg_2464 or SEED_fig_6666666_289157_peg_3089.
- CO2 + 5,10-Methylenetetrahydrofolate + NADH + Ammonium => Glycine + NAD+ + 5,6,7,8-Tetrahydrofolate in the cytosol. GLYCL 2 (EC 2.1.2.10), encoded by SEED_fig_6666666_289157_peg_1788 or SEED_fig_6666666_289157_peg_1909.
- NADH + 2 Nitric oxide + 2 O2 => H+ + NAD+ + 2 Nitrate in the cytosol. Nitric oxide dioxygenase (EC 1.14.12.17), encoded by SEED_fig_6666666_289157_peg_1653.
- 2 H+ + Nitrate + 2 Reduced ferredoxin => H2O + Nitrite + 2 Oxidized ferredoxin in the cytosol. Ferredoxin-nitrate reductase (EC 1.7.7.2), encoded by SEED_fig_6666666_289157_peg_1254.
- 4 H+ + 3 NADH + Nitrite => H2O + 3 NAD+ + Ammonium hydroxide in the cytosol. Nitrite reductase (NADH), encoded by SEED_fig_6666666_289157_peg_1255.
- 4 H+ + 3 NADPH + Nitrite => H2O + 3 NADP+ + Ammonium hydroxide in the cytosol. Nitrite reductase (NADPH) (EC 1.7.1.4), encoded by SEED_fig_6666666_289157_peg_1255.
- NADPH + 2 Nitric oxide + 2 O2 => H+ + NADP+ + 2 Nitrate in the cytosol. Nitric oxide dioxygenase (EC 1.14.12.17), encoded by SEED_fig_6666666_289157_peg_1653.
- H2O + O2 + Tyramine => 4-Hydroxyphenylacetaldehyde + Hydrogen peroxide + Ammonium in the periplasm. Tyramine:oxygen oxidoreductase(deaminating)(flavin-containing) (periplasm) (EC 1.4.99.4), no gene assigned.
- 2 H+ + H2O + (-)-Ureidoglycolate => CO2 + Glyoxylate + 2 Ammonium in the cytosol. Ureidoglycolate hydrolase (EC 3.5.3.19), encoded by SEED_fig_6666666_289157_peg_2503.